One subsystem of KBase model GCF_000831645.3, a genome-scale metabolic model of Companilactobacillus heilongjiangensis: 12 reactions and 16 genes.
The model file names no subsystems; reactions are grouped by the subsystem or pathway that their identifiers have in BiGG, VMH, KEGG or MetaCyc, so a group may be only a fragment of its pathway.

1. 2-dehydro-3-deoxy-D-gluconate-6-phosphate D-glyceraldehyde-3-phosphate-lyase, EC 4.1.2.-, 4.1.2.14
   2-Keto-3-deoxy-6-phosphogluconate <-> Pyruvate + Glyceraldehyde3-phosphate  (cytosol)
   Genes: JP39_RS00325
   KEGG R05605

2. 2-deoxy-D-ribose-5-phosphate acetaldehyde-lyase (D-glyceraldehyde-3-phosphate-forming), EC 4.1.2.4
   deoxyribose-5-phosphate <-> Acetaldehyde + Glyceraldehyde3-phosphate  (cytosol)
   Genes: JP39_RS08510
   KEGG R01066

3. ATP:D-ribose 5-phosphotransferase, EC 2.7.1.15
   ATP + D-Ribose <-> ADP + H+ + ribose-5-phosphate  (cytosol)
   Genes: JP39_RS08995
   KEGG R01051

4. D-ribose-5-phosphate aldose-ketose-isomerase, EC 5.3.1.6
   ribose-5-phosphate <-> D-Ribulose5-phosphate  (cytosol)
   Genes: (JP39_RS02385 and JP39_RS11580) or JP39_RS03575
   KEGG R01056

5. D-Ribulose-5-phosphate 3-epimerase, EC 5.1.3.1
   D-Ribulose5-phosphate <-> D-Xylulose5-phosphate  (cytosol)
   Genes: JP39_RS06945 and JP39_RS03570
   KEGG R01529

6. D-Xylulose 5-phosphate D-glyceraldehyde-3-phosphate-lyase (adding phosphate; acetyl-phosphate-forming), EC 4.1.2.22, 4.1.2.9
   Phosphate + D-Xylulose5-phosphate -> H2O + Glyceraldehyde3-phosphate + Acetylphosphate  (cytosol)
   Genes: JP39_RS10125
   KEGG R01621

7. ATP:D-ribose-5-phosphate diphosphotransferase, EC 2.7.6.1
   ATP + ribose-5-phosphate <-> AMP + H+ + PRPP  (cytosol)
   Genes: JP39_RS00995 and JP39_RS01625
   KEGG R01049

8. Deoxyribokinase, EC 2.7.1.15
   ADP + H+ + deoxyribose-5-phosphate <-> ATP + Thyminose  (cytosol)
   Genes: JP39_RS08995
   KEGG R02750

9. ATP:D-Gluconate 6-phosphotransferase, EC 2.7.1.12
   ATP + GLCN <-> ADP + H+ + 6-Phospho-D-gluconate  (cytosol)
   Genes: JP39_RS03895
   KEGG R01737

10. 6-Phospho-D-gluconate:NADP+ 2-oxidoreductase (decarboxylating), EC 1.1.1.351, 1.1.1.44
   NADP + 6-Phospho-D-gluconate -> NADPH + CO2 + D-Ribulose5-phosphate  (cytosol)
   Genes: JP39_RS01065 and JP39_RS07210
   KEGG R01528

11. beta-D-Glucose-6-phosphate:NADP+ 1-oxoreductase, EC 1.1.1.49
   NADP + beta-D-Glucose 6-phosphate <-> NADPH + H+ + 6-phospho-D-glucono-1-5-lactone  (cytosol)
   Genes: JP39_RS02675
   KEGG R02736

12. 6-Phospho-D-glucono-1,5-lactone lactonohydrolase, EC 3.1.1.31
   H2O + 6-phospho-D-glucono-1-5-lactone -> H+ + 6-Phospho-D-gluconate  (cytosol)
   Genes: JP39_RS08175
   KEGG R02035

Genes: JP39_RS00325, JP39_RS02385, JP39_RS11580, JP39_RS03575, JP39_RS08995, JP39_RS06945, JP39_RS03570, JP39_RS08175, JP39_RS08510, JP39_RS00995, JP39_RS01625, JP39_RS01065, JP39_RS07210, JP39_RS10125, JP39_RS03895, JP39_RS02675

Subsystem: Pentose phosphate pathway